One subsystem of 1817405.5 (emmamglass/ProbioticsAndWomensHealth), a genome-scale metabolic model of Abyssicoccus albus: 16 reactions and 11 genes.
The model file names no subsystems; reactions are grouped by the subsystem or pathway that their identifiers have in BiGG, VMH, KEGG or MetaCyc, so a group may be only a fragment of its pathway.
Identifiers like sbac:BVH56_03655 are KEGG genes, often of other species, which seem to stand in for this genome's matching genes.

reaction | equation | compartment | EC | gene rule | PMID
(E)-4-hydroxy-3-methylbut-2-en-1-yl-diphosphate:oxidized ferredoxin | 2-C-methyl-D-erythritol2-4-cyclodiphosphate + 2 Reducedferredoxin + 2 H+ <-> 2 Oxidizedferredoxin + H2O + 1-Hydroxy-2-methyl-2-butenyl 4-diphosphate | cytosol | 1.17.7.1 | sbac:BVH56_03655 | -
(E)-4-hydroxy-3-methylbut-2-en-1-yl diphosphate reductase | 1-Hydroxy-2-methyl-2-butenyl 4-diphosphate + NADH + H+ -> DMAPP + H2O + NAD | cytosol | 1.17.1.2 | mtho:MOTHE_c13140 or sbac:BVH56_03625 or piv:NCTC13079_00754 | -
(2E,6E)-farnesyl diphosphate synthetase | Isopentenyldiphosphate + DMAPP -> PPi + H+ + Geranyldiphosphate | cytosol | 2.5.1.1 | sbac:BVH56_03850 | -
(2E,6E)-farnesyl diphosphate synthase | Geranyldiphosphate + Isopentenyldiphosphate -> Farnesyldiphosphate + PPi + H+ | cytosol | 2.5.1.10 | sbac:BVH56_03850 | -
Trans,Trans-Farnesyl-Diphosphate:Isopentenyl-Diphosphate Farnesyltranstransferase | Isopentenyldiphosphate + Farnesyldiphosphate -> PPi + H+ + Geranylgeranyl diphosphate | cytosol | 2.5.1.29 | sbac:BVH56_03850 | -
Heppp Synthase | 4 Isopentenyldiphosphate + Farnesyldiphosphate -> all-trans-Heptaprenyl diphosphate + 4 PPi + 4 H+ | cytosol | 2.5.1.30 | sbac:BVH56_04070 or bmet:BMMGA3_10770 | -
Isopentenyl-diphosphate delta3-delta2-isomerase | Isopentenyldiphosphate <-> DMAPP | cytosol | 5.3.3.2 | - | -
(E)-4-hydroxy-3-methylbut-2-en-1-yl diphosphate reductase | NADPH + H+ + 1-Hydroxy-2-methyl-2-butenyl 4-diphosphate -> Isopentenyldiphosphate + H2O + NADP | cytosol | 1.17.1.2 | mtho:MOTHE_c13140 or sbac:BVH56_03625 or piv:NCTC13079_00754 | -
Di-Trans,Poly-Cis-Decaprenyl-Diphosphate:Isopentenyl-Diphosphate | trans,trans,cis-Geranylgeranyl diphosphate + 7 Isopentenyldiphosphate -> 7 PPi + 7 H+ + Bactoprenyl diphosphate | cytosol | 2.5.1.31 | sbac:BVH56_04940 | -
Cdp-Me Kinase | 4--cytidine5-diphospho-2-C-methyl-D-erythritol + ATP <-> 2-phospho-4--cytidine5-diphospho-2-C-methyl-D-erythritol + ADP + H+ | cytosol | 2.7.1.148 | sbac:BVH56_08510 | -
1-Deoxy-D-xylulose-5-phosphate isomeroreductase | 2-C-methyl-D-erythritol4-phosphate + NADP <-> NADPH + H+ + 1-deoxy-D-xylulose5-phosphate | cytosol | 1.1.1.267 | sbac:BVH56_04930 | -
2-C-methyl-D-erythritol 2,4-cyclodiphosphate synthase | CMP + 2-C-methyl-D-erythritol2-4-cyclodiphosphate -> 2-phospho-4--cytidine5-diphospho-2-C-methyl-D-erythritol | cytosol | 4.6.1.12 | sbac:BVH56_08030 | -
Mevalonate Kinase | Mevalonic acid + ATP <-> 5-phosphomevalonate + ADP + H+ | cytosol | 2.7.1.36 | - | -
ATP:(R)-5-phosphomevalonate phosphotransferase | ATP + H+ + 5-phosphomevalonate <-> ADP + 5-diphosphomevalonate | cytosol | 2.7.4.2 | - | -
Atp:(R)-5-Diphosphomevalonate Carboxy-Lyase (Adding Atp; Isopentenyl-Diphosphate-Forming) | 5-diphosphomevalonate + ATP -> Isopentenyldiphosphate + ADP + Phosphate + CO2 | cytosol | 4.1.1.33 | - | -
(R)-Mevalonate:NADP+ oxidoreductase (CoA acylating) | 2 NADP + CoA + Mevalonic acid <-> 2 NADPH + 2 H+ + HMG-CoA | cytosol | 1.1.1.34 | - | -

Genes: mtho:MOTHE_c13140, sbac:BVH56_03625, piv:NCTC13079_00754, sbac:BVH56_03655, sbac:BVH56_03850, sbac:BVH56_04070, bmet:BMMGA3_10770, sbac:BVH56_08510, sbac:BVH56_04940, sbac:BVH56_04930, sbac:BVH56_08030

Subsystem: Terpenoid backbone biosynthesis